2702.481 (emmamglass/bacterialvaginosis_interactions): Carbon fixation in photosynthetic organisms
Organism: Gardnerella vaginalis
3 reactions and 4 genes.
The model file names no subsystems; reactions are grouped by the subsystem or pathway that their identifiers have in BiGG, VMH, KEGG or MetaCyc, so a group may be only a fragment of its pathway.
Identifiers like gva:HMPREF0424_0625 are KEGG genes, often of other species, which seem to stand in for this genome's matching genes.

reaction | equation | compartment | EC | gene rule | PMID
rxn15060_c: D-fructose-6-phosphate D-erythrose-4-phosphate-lyase (adding phosphate, acetyl-phosphate-forming) | 6-O-phosphonato-beta-D-fructofuranose + Phosphate => Acetylphosphate + D-Erythrose4-phosphate + H2O | cytosol | 4.1.2.22 | gva:HMPREF0424_0625 | -
rxn31366_c: Transketolase, Putative | D-fructose-6-phosphate + Glyceraldehyde3-phosphate <=> D-Xylulose5-phosphate + D-Erythrose4-phosphate | cytosol | 2.2.1.1 | gva:HMPREF0424_0902 or apv:Apar_0129 | -
rxn31868_c: Sedoheptulose 1,7-Bisphosphate D-Glyceraldehyde-3-Phosphate-Lyase | Glycerone-phosphate + D-Erythrose4-phosphate <=> Sedoheptulose 1,7-bisphosphate | cytosol | 4.1.2.-, 4.1.2.13 | gvg:HMPREF0421_20056 | -

Genes: gva:HMPREF0424_0625, gva:HMPREF0424_0902, apv:Apar_0129, gvg:HMPREF0421_20056